One subsystem of 1382927.3 (emmamglass/PATHGENN), a genome-scale metabolic model of Helicobacter pylori oki898: 3 reactions and 1 gene.
The model file names no subsystems; reactions are grouped by the subsystem or pathway that their identifiers have in BiGG, VMH, KEGG or MetaCyc, so a group may be only a fragment of its pathway.

reaction | equation | compartment | EC | gene rule | PMID
(-)-Limonene,NADPH:oxygen oxidoreductase (6-hydroxylating) | O2 + Limonene + NADPH + H+ -> (-)-trans-Carveol + H2O + NADP | cytosol | 1.14.13.48 | ag:AAC25032 | -
Carveol Dehydrogenase | NADP + (-)-trans-Carveol <-> Carvol + NADPH + H+ | cytosol | 1.1.1.243 | ag:AAC25032 | -
(-)-Limonene,NADPH:oxygen oxidoreductase (7-hydroxylating) | NADPH + O2 + H+ + Limonene -> Perillyl alcohol + H2O + NADP | cytosol | 1.14.13.49 | ag:AAC25032 | -

Subsystem: Monoterpenoid biosynthesis